Metabolic pathways - Listeria monocytogenes 08-5578 (serotype 1/2a) (part 2 of 6)
KEGG pathway lmn01100
Organism: Listeria monocytogenes 08-5578 (serotype 1/2a) (Prokaryotes > Bacteria > Bacilli > Listeria)
Projected from a reference pathway through KEGG orthologs, so not all of it need apply to this organism.

## Methionine biosynthesis, aspartate => homoserine => methionine (module M00017, complete in this genome)
Step 6: From the product of step 3: L-Homoserine <=> O-Phospho-L-homoserine. ATP + L-Homoserine <=> ADP + O-Phospho-L-homoserine (R01771, EC 2.7.1.39). Catalysed by homoserine kinase: thrB (LM5578_2740).
Step 7: O-Phospho-L-homoserine <=> L-Cystathionine. Reaction R13363. No gene is listed for this step.
Step 8: L-Cystathionine <=> L-Homocysteine. L-Cystathionine + H2O <=> L-Homocysteine + Ammonia + Pyruvate (R01286, EC 4.4.1.13). Catalysed by cysteine-S-conjugate beta-lyase: LM5578_1826; cysteine-S-conjugate beta-lyase: LM5578_2569.
Step 9: L-Homocysteine <=> L-Methionine. 5-Methyltetrahydrofolate + L-Homocysteine <=> Tetrahydrofolate + L-Methionine (R00946, EC 2.1.1.13). Catalysed by methionine synthase / methylenetetrahydrofolate reductase (NADH): LM5578_1825. Alternatively: 5-Methyltetrahydropteroyltri-L-glutamate + L-Homocysteine <=> Tetrahydropteroyltri-L-glutamate + L-Methionine (R04405, EC 2.1.1.14). Catalysed by 5-methyltetrahydropteroyltriglutamate--homocysteine methyltransferase: LM5578_1828.

## Menaquinone biosynthesis, chorismate (+ polyprenyl-PP) => menaquinol (module M00116, complete in this genome)
Step 1: Chorismate <=> Isochorismate (R01717, EC 5.4.4.2). Catalysed by menaquinone-specific isochorismate synthase: menF (LM5578_1823).
Step 2: Isochorismate <=> 2-Succinyl-5-enolpyruvyl-6-hydroxy-3-cyclohexene-1-carboxylate. Isochorismate + 2-Oxoglutarate <=> 2-Succinyl-5-enolpyruvyl-6-hydroxy-3-cyclohexene-1-carboxylate + CO2 (R08165, EC 2.2.1.9). Catalysed by 2-succinyl-5-enolpyruvyl-6-hydroxy-3-cyclohexene-1-carboxylate synthase: menD (LM5578_1822).
Step 3: 2-Succinyl-5-enolpyruvyl-6-hydroxy-3-cyclohexene-1-carboxylate <=> (1R,6R)-6-Hydroxy-2-succinylcyclohexa-2,4-diene-1-carboxylate. 2-Succinyl-5-enolpyruvyl-6-hydroxy-3-cyclohexene-1-carboxylate <=> (1R,6R)-6-Hydroxy-2-succinylcyclohexa-2,4-diene-1-carboxylate + Pyruvate (R08166, EC 4.2.99.20). Catalysed by 2-succinyl-6-hydroxy-2,4-cyclohexadiene-1-carboxylate synthase: LM5578_1821.
Step 4: (1R,6R)-6-Hydroxy-2-succinylcyclohexa-2,4-diene-1-carboxylate <=> 2-Succinylbenzoate. 2-Succinylbenzoate + H2O <=> (1R,6R)-6-Hydroxy-2-succinylcyclohexa-2,4-diene-1-carboxylate (R04031, EC 4.2.1.113). Catalysed by o-succinylbenzoate synthase: LM5578_2715.
Step 5: 2-Succinylbenzoate <=> 2-Succinylbenzoyl-CoA. ATP + 2-Succinylbenzoate + CoA <=> AMP + Diphosphate + 2-Succinylbenzoyl-CoA (R04030, EC 6.2.1.26). Catalysed by o-succinylbenzoate---CoA ligase: menE (LM5578_1819).
Step 6: 2-Succinylbenzoyl-CoA <=> 1,4-Dihydroxy-2-naphthoyl-CoA. 2-Succinylbenzoyl-CoA <=> 1,4-Dihydroxy-2-naphthoyl-CoA + H2O (R07263, EC 4.1.3.36). Catalysed by naphthoate synthase: menB (LM5578_1820).
Step 7: 1,4-Dihydroxy-2-naphthoyl-CoA <=> 1,4-Dihydroxy-2-naphthoate. 1,4-Dihydroxy-2-naphthoyl-CoA + H2O <=> 1,4-Dihydroxy-2-naphthoate + CoA (R07262, EC 3.1.2.28). Catalysed by 1,4-dihydroxy-2-naphthoyl-CoA hydrolase: LM5578_2584.
Step 8: 1,4-Dihydroxy-2-naphthoate + all-trans-Polyprenyl diphosphate <=> Demethylmenaquinol. all-trans-Polyprenyl diphosphate + 1,4-Dihydroxy-2-naphthoate <=> Demethylmenaquinol + Diphosphate + CO2 (R10757, EC 2.5.1.74). Catalysed by 1,4-dihydroxy-2-naphthoate polyprenyltransferase: LM5578_1824.
Step 9: Demethylmenaquinol <=> Menaquinol. Demethylmenaquinol + S-Adenosyl-L-methionine <=> Menaquinol + S-Adenosyl-L-homocysteine (R09736, EC 2.1.1.163). Catalysed by demethylmenaquinone methyltransferase / 2-methoxy-6-polyprenyl-1,4-benzoquinol methylase: ubiE (LM5578_2132).

## C5 isoprenoid biosynthesis, non-mevalonate pathway (module M00096, complete in this genome)
Step 1: D-Glyceraldehyde 3-phosphate + Pyruvate <=> 1-Deoxy-D-xylulose 5-phosphate. Pyruvate + D-Glyceraldehyde 3-phosphate <=> 1-Deoxy-D-xylulose 5-phosphate + CO2 (R05636, EC 2.2.1.7). Catalysed by 1-deoxy-D-xylulose-5-phosphate synthase: tktB (LM5578_1504).
Step 2: 1-Deoxy-D-xylulose 5-phosphate <=> 2-C-Methyl-D-erythritol 4-phosphate. 2-C-Methyl-D-erythritol 4-phosphate + NADP+ <=> 1-Deoxy-D-xylulose 5-phosphate + NADPH + H+ (R05688, EC 1.1.1.267). Catalysed by 1-deoxy-D-xylulose-5-phosphate reductoisomerase: LM5578_1456.
Step 3: 2-C-Methyl-D-erythritol 4-phosphate <=> 4-(Cytidine 5'-diphospho)-2-C-methyl-D-erythritol. 2-C-Methyl-D-erythritol 4-phosphate + CTP <=> 4-(Cytidine 5'-diphospho)-2-C-methyl-D-erythritol + Diphosphate (R05633, EC 2.7.7.60). Catalysed by 2-C-methyl-D-erythritol 4-phosphate cytidylyltransferase: ispD (LM5578_0277).
Step 4: 4-(Cytidine 5'-diphospho)-2-C-methyl-D-erythritol <=> 2-Phospho-4-(cytidine 5'-diphospho)-2-C-methyl-D-erythritol. 4-(Cytidine 5'-diphospho)-2-C-methyl-D-erythritol + ATP <=> 2-Phospho-4-(cytidine 5'-diphospho)-2-C-methyl-D-erythritol + ADP (R05634, EC 2.7.1.148). Catalysed by 4-diphosphocytidyl-2-C-methyl-D-erythritol kinase: LM5578_2828.
Step 5: 2-Phospho-4-(cytidine 5'-diphospho)-2-C-methyl-D-erythritol <=> 2-C-Methyl-D-erythritol 2,4-cyclodiphosphate. 2-Phospho-4-(cytidine 5'-diphospho)-2-C-methyl-D-erythritol <=> 2-C-Methyl-D-erythritol 2,4-cyclodiphosphate + CMP (R05637, EC 4.6.1.12). Catalysed by 2-C-methyl-D-erythritol 2,4-cyclodiphosphate synthase: ispF (LM5578_0278).
Step 6: 2-C-Methyl-D-erythritol 2,4-cyclodiphosphate <=> 1-Hydroxy-2-methyl-2-butenyl 4-diphosphate. 2-C-Methyl-D-erythritol 2,4-cyclodiphosphate + 2 Reduced ferredoxin <=> 1-Hydroxy-2-methyl-2-butenyl 4-diphosphate + H2O + 2 Oxidized ferredoxin (R08689, EC 1.17.7.1). Catalysed by (E)-4-hydroxy-3-methylbut-2-enyl-diphosphate synthase: ispG (LM5578_1583). Alternatively: 1-Hydroxy-2-methyl-2-butenyl 4-diphosphate + H2O + Oxidized flavodoxin <=> 2-C-Methyl-D-erythritol 2,4-cyclodiphosphate + Reduced flavodoxin (R10859, EC 1.17.7.3). Catalysed by (E)-4-hydroxy-3-methylbut-2-enyl-diphosphate synthase: ispG.
Step 7: 1-Hydroxy-2-methyl-2-butenyl 4-diphosphate <=> Isopentenyl diphosphate. 1-Hydroxy-2-methyl-2-butenyl 4-diphosphate + 2 Reduced ferredoxin + 2 H+ <=> Isopentenyl diphosphate + 2 Oxidized ferredoxin + H2O (R05884, EC 1.17.7.4). Catalysed by 4-hydroxy-3-methylbut-2-en-1-yl diphosphate reductase: ispH (LM5578_1593).
Step 8: Isopentenyl diphosphate <=> Dimethylallyl diphosphate (R01123, EC 5.3.3.2). Catalysed by isopentenyl-diphosphate Delta-isomerase: LM5578_1524.

## Heme biosynthesis, bacteria, glutamyl-tRNA => coproporphyrin III => heme (module M00926, complete in this genome)
Step 1: L-Glutamyl-tRNA(Glu) <=> (S)-4-Amino-5-oxopentanoate. L-Glutamyl-tRNA(Glu) + NADPH + H+ <=> (S)-4-Amino-5-oxopentanoate + tRNA(Glu) + NADP+ (R04109, EC 1.2.1.70). Catalysed by glutamyl-tRNA reductase: hemA (LM5578_1703).
Step 2: (S)-4-Amino-5-oxopentanoate <=> 5-Aminolevulinate. 5-Aminolevulinate <=> (S)-4-Amino-5-oxopentanoate (R02272, EC 5.4.3.8). Catalysed by glutamate-1-semialdehyde 2,1-aminomutase: hemL (LM5578_1699), gsaB (LM5578_1832).
Step 3: 5-Aminolevulinate <=> Porphobilinogen. 2 5-Aminolevulinate <=> Porphobilinogen + 2 H2O (R00036, EC 4.2.1.24). Catalysed by porphobilinogen synthase: hemB (LM5578_1700).
Step 4: Porphobilinogen <=> Hydroxymethylbilane. 4 Porphobilinogen + H2O <=> Hydroxymethylbilane + 4 Ammonia (R00084, EC 2.5.1.61). Catalysed by hydroxymethylbilane synthase: hemC (LM5578_1702).
Step 5: Hydroxymethylbilane <=> Uroporphyrinogen III. Hydroxymethylbilane <=> Uroporphyrinogen III + H2O (R03165, EC 4.2.1.75). Catalysed by uroporphyrinogen-III synthase: hemD (LM5578_1701); uroporphyrinogen III methyltransferase / synthase: LM5578_1274.
Step 6: Uroporphyrinogen III <=> Coproporphyrinogen III. Uroporphyrinogen III <=> Coproporphyrinogen III + 4 CO2 (R03197, EC 4.1.1.37). Catalysed by uroporphyrinogen decarboxylase: hemE (LM5578_2415).
Step 7: Coproporphyrinogen III <=> Coproporphyrin III. Coproporphyrinogen III + 3 Oxygen <=> Coproporphyrin III + 3 Hydrogen peroxide (R04178, EC 1.3.3.15). Catalysed by protoporphyrinogen/coproporphyrinogen III oxidase: LM5578_0964.
Step 8: Coproporphyrin III <=> Fe-coproporphyrin III. Fe-coproporphyrin III + 2 H+ <=> Coproporphyrin III + Fe2+ (R11329, EC 4.99.1.9). Catalysed by protoporphyrin/coproporphyrin ferrochelatase: hemH (LM5578_2414).
Step 9: Fe-coproporphyrin III <=> Heme. Fe-coproporphyrin III + 2 Hydrogen peroxide <=> Heme + 2 CO2 + 4 H2O (R11522, EC 1.3.98.5). Catalysed by hydrogen peroxide-dependent heme synthase: LM5578_2316.

## Deoxyribonucleotide biosynthesis, ADP/GDP/CDP/UDP => dATP/dGTP/dCTP/dUTP (module M00053, complete in this genome)
Step 1: ADP <=> dADP. dADP + Thioredoxin disulfide + H2O <=> Thioredoxin + ADP (R02017, EC 1.17.4.1). Catalysed by ribonucleoside-diphosphate reductase alpha chain: LM5578_2358; ribonucleoside-diphosphate reductase beta chain: nrdF (LM5578_2357).
Step 2: dADP <=> dATP. ATP + dADP <=> ADP + dATP (R01137, EC 2.7.4.6). Catalysed by nucleoside-diphosphate kinase: ndk (LM5578_2130).
Step 3: New starting compound: GDP <=> dGDP. dGDP + Thioredoxin disulfide + H2O <=> GDP + Thioredoxin (R02019, EC 1.17.4.1). Catalysed by ribonucleoside-diphosphate reductase alpha chain: LM5578_2358; ribonucleoside-diphosphate reductase beta chain: nrdF.
Step 4: dGDP <=> dGTP. ATP + dGDP <=> ADP + dGTP (R01857, EC 2.7.4.6). Catalysed by nucleoside-diphosphate kinase: ndk.
Step 5: New starting compound: CDP <=> dCDP. dCDP + Thioredoxin disulfide + H2O <=> Thioredoxin + CDP (R02024, EC 1.17.4.1). Catalysed by ribonucleoside-diphosphate reductase alpha chain: LM5578_2358; ribonucleoside-diphosphate reductase beta chain: nrdF.
Step 6: dCDP <=> dCTP. ATP + dCDP <=> ADP + dCTP (R02326, EC 2.7.4.6). Catalysed by nucleoside-diphosphate kinase: ndk.
Step 7: New starting compound: UDP <=> dUDP. dUDP + Thioredoxin disulfide + H2O <=> Thioredoxin + UDP (R02018, EC 1.17.4.1). Catalysed by ribonucleoside-diphosphate reductase alpha chain: LM5578_2358; ribonucleoside-diphosphate reductase beta chain: nrdF.
Step 8: dUDP <=> dUTP. ATP + dUDP <=> ADP + dUTP (R02331, EC 2.7.4.6). Catalysed by nucleoside-diphosphate kinase: ndk.

## Shikimate pathway, phosphoenolpyruvate + erythrose-4P => chorismate (module M00022, complete in this genome)
Step 1: Phosphoenolpyruvate + D-Erythrose 4-phosphate <=> 2-Dehydro-3-deoxy-D-arabino-heptonate 7-phosphate. Phosphoenolpyruvate + D-Erythrose 4-phosphate + H2O <=> 2-Dehydro-3-deoxy-D-arabino-heptonate 7-phosphate + Orthophosphate (R01826, EC 2.5.1.54). Catalysed by 3-deoxy-7-phosphoheptulonate synthase / chorismate mutase: LM5578_1747.
Step 2: 2-Dehydro-3-deoxy-D-arabino-heptonate 7-phosphate <=> 3-Dehydroquinate. 2-Dehydro-3-deoxy-D-arabino-heptonate 7-phosphate <=> 3-Dehydroquinate + Orthophosphate (R03083, EC 4.2.3.4). Catalysed by 3-dehydroquinate synthase: aroB (LM5578_2128).
Step 3: 3-Dehydroquinate <=> 3-Dehydroshikimate. 3-Dehydroquinate <=> 3-Dehydroshikimate + H2O (R03084, EC 4.2.1.10). Catalysed by 3-dehydroquinate dehydratase I: aroD (LM5578_0514).
Step 4: 3-Dehydroshikimate <=> Shikimate. Shikimate + NADP+ <=> 3-Dehydroshikimate + NADPH + H+ (R02413, EC 1.1.1.25). Catalysed by shikimate dehydrogenase: LM5578_1632.
Step 5: Shikimate <=> Shikimate 3-phosphate. ATP + Shikimate <=> ADP + Shikimate 3-phosphate (R02412, EC 2.7.1.71). Catalysed by shikimate kinase: LM5578_1949.
Step 6: Shikimate 3-phosphate <=> 5-O-(1-Carboxyvinyl)-3-phosphoshikimate. Phosphoenolpyruvate + Shikimate 3-phosphate <=> Orthophosphate + 5-O-(1-Carboxyvinyl)-3-phosphoshikimate (R03460, EC 2.5.1.19). Catalysed by 3-phosphoshikimate 1-carboxyvinyltransferase: aroA (LM5578_2124).
Step 7: 5-O-(1-Carboxyvinyl)-3-phosphoshikimate <=> Chorismate. 5-O-(1-Carboxyvinyl)-3-phosphoshikimate <=> Chorismate + Orthophosphate (R01714, EC 4.2.3.5). Catalysed by chorismate synthase: aroF (LM5578_2129).

## Citrate cycle, first carbon oxidation, oxaloacetate => 2-oxoglutarate (module M00010, complete in this genome)
Step 1: Oxaloacetate + Acetyl-CoA <=> Citrate. Citrate + CoA <=> Acetyl-CoA + H2O + Oxaloacetate (R00351, EC 2.3.3.1, 2.3.3.5). Catalysed by citrate synthase: citZ (LM5578_1713).
Step 2: Citrate <=> Isocitrate. Citrate <=> cis-Aconitate + H2O (R01325, EC 4.2.1.3). Catalysed by aconitate hydratase: citB (LM5578_1788). Then: Isocitrate <=> cis-Aconitate + H2O (R01900, EC 4.2.1.3). Catalysed by aconitate hydratase: citB. Alternatively: Citrate <=> Isocitrate (R01324, EC 4.2.1.3). Catalysed by aconitate hydratase: citB.
Step 3: Isocitrate <=> 2-Oxoglutarate. Isocitrate + NADP+ <=> Oxalosuccinate + NADPH + H+ (R01899, EC 1.1.1.42). Catalysed by isocitrate dehydrogenase: citC (LM5578_1712). Then: Oxalosuccinate <=> 2-Oxoglutarate + CO2 (R00268, EC 1.1.1.42). Catalysed by isocitrate dehydrogenase: citC. Alternatively: Isocitrate + NADP+ <=> 2-Oxoglutarate + CO2 + NADPH + H+ (R00267, EC 1.1.1.42). Catalysed by isocitrate dehydrogenase: citC.

## UDP-MurNAc biosynthesis, Fru-6P => UDP-MurNAc (module M00995, complete in this genome)
Step 1: D-Fructose 6-phosphate <=> D-Glucosamine 6-phosphate. L-Glutamine + D-Fructose 6-phosphate <=> L-Glutamate + D-Glucosamine 6-phosphate (R00768, EC 2.6.1.16). Catalysed by glutamine---fructose-6-phosphate transaminase (isomerizing): LM5578_0806.
Step 2: D-Glucosamine 6-phosphate <=> alpha-D-Glucosamine 1-phosphate. alpha-D-Glucosamine 1-phosphate <=> D-Glucosamine 6-phosphate (R02060, EC 5.4.2.10). Catalysed by phosphoglucosamine mutase: LM5578_2321.
Step 3: alpha-D-Glucosamine 1-phosphate <=> N-Acetyl-alpha-D-glucosamine 1-phosphate. Acetyl-CoA + alpha-D-Glucosamine 1-phosphate <=> CoA + N-Acetyl-alpha-D-glucosamine 1-phosphate (R05332, EC 2.3.1.157). Catalysed by bifunctional UDP-N-acetylglucosamine pyrophosphorylase / glucosamine-1-phosphate N-acetyltransferase: gcaD (LM5578_2820).
Step 4: N-Acetyl-alpha-D-glucosamine 1-phosphate <=> UDP-N-acetyl-alpha-D-glucosamine. UTP + N-Acetyl-alpha-D-glucosamine 1-phosphate <=> Diphosphate + UDP-N-acetyl-alpha-D-glucosamine (R00416, EC 2.7.7.23). Catalysed by bifunctional UDP-N-acetylglucosamine pyrophosphorylase / glucosamine-1-phosphate N-acetyltransferase: gcaD.
Step 5: UDP-N-acetyl-alpha-D-glucosamine <=> UDP-N-acetyl-3-(1-carboxyvinyl)-D-glucosamine. Phosphoenolpyruvate + UDP-N-acetyl-alpha-D-glucosamine <=> UDP-N-acetyl-3-(1-carboxyvinyl)-D-glucosamine + Orthophosphate (R00660, EC 2.5.1.7). Catalysed by UDP-N-acetylglucosamine 1-carboxyvinyltransferase: murA (LM5578_2721), murZ (LM5578_2747).
Step 6: UDP-N-acetyl-3-(1-carboxyvinyl)-D-glucosamine <=> UDP-N-acetylmuramate. UDP-N-acetylmuramate + NAD+ <=> UDP-N-acetyl-3-(1-carboxyvinyl)-D-glucosamine + NADH + H+ (R03191, EC 1.3.1.98). Catalysed by UDP-N-acetylmuramate dehydrogenase: LM5578_1561. Alternatively: UDP-N-acetylmuramate + NADP+ <=> UDP-N-acetyl-3-(1-carboxyvinyl)-D-glucosamine + NADPH + H+ (R03192, EC 1.3.1.98). Catalysed by UDP-N-acetylmuramate dehydrogenase: LM5578_1561.

## Tryptophan biosynthesis, chorismate => tryptophan (module M00023, complete in this genome)
Step 1: Chorismate <=> Anthranilate. Chorismate + Ammonia <=> Anthranilate + Pyruvate + H2O (R00985, EC 4.1.3.27). Catalysed by anthranilate synthase component I: trpE (LM5578_1780); anthranilate synthase component II: LM5578_0110, trpG (LM5578_1779). Alternatively: Chorismate + L-Glutamine <=> Anthranilate + Pyruvate + L-Glutamate (R00986, EC 4.1.3.27). Catalysed by anthranilate synthase component I: trpE; anthranilate synthase component II: LM5578_0110, trpG.
Step 2: Anthranilate <=> N-(5-Phospho-D-ribosyl)anthranilate. N-(5-Phospho-D-ribosyl)anthranilate + Diphosphate <=> Anthranilate + 5-Phospho-alpha-D-ribose 1-diphosphate (R01073, EC 2.4.2.18). Catalysed by anthranilate phosphoribosyltransferase: trpD (LM5578_1778).
Step 3: N-(5-Phospho-D-ribosyl)anthranilate <=> 1-(2-Carboxyphenylamino)-1-deoxy-D-ribulose 5-phosphate (R03509, EC 5.3.1.24). Catalysed by phosphoribosylanthranilate isomerase: trpF (LM5578_1776).
Step 4: 1-(2-Carboxyphenylamino)-1-deoxy-D-ribulose 5-phosphate <=> Indoleglycerol phosphate. 1-(2-Carboxyphenylamino)-1-deoxy-D-ribulose 5-phosphate <=> Indoleglycerol phosphate + CO2 + H2O (R03508, EC 4.1.1.48). Catalysed by indole-3-glycerol phosphate synthase: trpC (LM5578_1777).
Step 5: Indoleglycerol phosphate <=> L-Tryptophan. L-Serine + Indoleglycerol phosphate <=> L-Tryptophan + D-Glyceraldehyde 3-phosphate + H2O (R02722, EC 4.2.1.20). Catalysed by tryptophan synthase alpha chain: trpA (LM5578_1774); tryptophan synthase beta chain: trpB (LM5578_1775).

## Pyrimidine deoxyribonucleotide biosynthesis, UDP => dTTP (module M00938, complete in this genome)
Step 1: UDP <=> dUDP. Reaction R02018 (LM5578_2358, nrdF), as in step 7 of module M00053.
Step 2: dUDP <=> dUTP. Reaction R02331 (ndk), as in step 8 of module M00053.
Step 3: dUTP <=> dUMP. dUTP + H2O <=> dUMP + Diphosphate (R02100, EC 3.6.1.23). Catalysed by dUTP diphosphatase: LM5578_1838.
Step 4: dUMP <=> dTMP. dUMP + 5,10-Methylenetetrahydrofolate <=> Dihydrofolate + dTMP (R02101, EC 2.1.1.45). Catalysed by thymidylate synthase: thyA (LM5578_2076).
Step 5: dTMP <=> dTDP. ATP + dTMP <=> ADP + dTDP (R02094, EC 2.7.4.9). Catalysed by dTMP kinase: LM5578_0167.
Step 6: dTDP <=> dTTP. ATP + dTDP <=> ADP + dTTP (R02093, EC 2.7.4.6). Catalysed by nucleoside-diphosphate kinase: ndk.

## Ornithine biosynthesis, glutamate => ornithine (module M00028, complete in this genome)
Step 1: L-Glutamate <=> N-Acetyl-L-glutamate. Acetyl-CoA + L-Glutamate <=> CoA + N-Acetyl-L-glutamate (R00259, EC 2.3.1.1). Catalysed by glutamate N-acetyltransferase / amino-acid N-acetyltransferase: argJ (LM5578_1737).
Step 2: N-Acetyl-L-glutamate <=> N-Acetyl-L-glutamate 5-phosphate. ATP + N-Acetyl-L-glutamate <=> ADP + N-Acetyl-L-glutamate 5-phosphate (R02649, EC 2.7.2.8). Catalysed by acetylglutamate kinase: argB (LM5578_1736).
Step 3: N-Acetyl-L-glutamate 5-phosphate <=> N-Acetyl-L-glutamate 5-semialdehyde. N-Acetyl-L-glutamate 5-semialdehyde + Orthophosphate + NADP+ <=> N-Acetyl-L-glutamate 5-phosphate + NADPH + H+ (R03443, EC 1.2.1.38). Catalysed by N-acetyl-gamma-glutamyl-phosphate reductase: argC (LM5578_1738).
Step 4: N-Acetyl-L-glutamate 5-semialdehyde <=> N-Acetylornithine. N-Acetylornithine + 2-Oxoglutarate <=> N-Acetyl-L-glutamate 5-semialdehyde + L-Glutamate (R02283, EC 2.6.1.11). Catalysed by acetylornithine/N-succinyldiaminopimelate aminotransferase: argD (LM5578_1735).
Step 5: N-Acetylornithine <=> L-Ornithine. N-Acetylornithine + L-Glutamate <=> L-Ornithine + N-Acetyl-L-glutamate (R02282, EC 2.3.1.35). Catalysed by glutamate N-acetyltransferase / amino-acid N-acetyltransferase: argJ.

## Guanine ribonucleotide biosynthesis, IMP => GDP,GTP (module M00050, complete in this genome)
Step 1: IMP <=> Xanthosine 5'-phosphate. IMP + NAD+ + H2O <=> Xanthosine 5'-phosphate + NADH + H+ (R01130, EC 1.1.1.205). Catalysed by IMP dehydrogenase: guaB (LM5578_0101), LM5578_2886.
Step 2: Xanthosine 5'-phosphate <=> GMP. ATP + Xanthosine 5'-phosphate + Ammonia <=> AMP + Diphosphate + GMP (R01230, EC 6.3.5.2). Catalysed by GMP synthase (glutamine-hydrolysing): guaA (LM5578_1179). Alternatively: ATP + Xanthosine 5'-phosphate + L-Glutamine + H2O <=> AMP + Diphosphate + GMP + L-Glutamate (R01231, EC 6.3.5.2). Catalysed by GMP synthase (glutamine-hydrolysing): guaA.
Step 3: GMP <=> GDP. ATP + GMP <=> ADP + GDP (R00332, EC 2.7.4.8). Catalysed by guanylate kinase: LM5578_2029.
Step 4: GDP <=> GTP. ATP + GDP <=> ADP + GTP (R00330, EC 2.7.4.6). Catalysed by nucleoside-diphosphate kinase: ndk.

## Pyrimidine ribonucleotide biosynthesis, UMP => UDP/UTP,CDP/CTP (module M00052, complete in this genome)
Step 1: UMP <=> UDP. ATP + UMP <=> ADP + UDP (R00158, EC 2.7.4.22). Catalysed by uridylate kinase: smbA (LM5578_1452).
Step 2: UDP <=> UTP. ATP + UDP <=> ADP + UTP (R00156, EC 2.7.4.6). Catalysed by nucleoside-diphosphate kinase: ndk.
Step 3: UTP <=> CTP. ATP + UTP + Ammonia <=> ADP + Orthophosphate + CTP (R00571, EC 6.3.4.2). Catalysed by CTP synthase: pyrG (LM5578_2754). Alternatively: ATP + UTP + L-Glutamine + H2O <=> ADP + Orthophosphate + CTP + L-Glutamate (R00573, EC 6.3.4.2). Catalysed by CTP synthase: pyrG.
Step 4: CTP <=> CDP. ATP + CDP <=> ADP + CTP (R00570, EC 2.7.4.6). Catalysed by nucleoside-diphosphate kinase: ndk.

## NAD biosynthesis, aspartate => quinolinate => NAD (module M00115, complete in this genome)
Step 1: L-Aspartate <=> Iminoaspartate. L-Aspartate + Oxygen <=> Iminoaspartate + Hydrogen peroxide (R00481, EC 1.4.3.16). Catalysed by L-aspartate oxidase: nadB (LM5578_2225).
Step 2: Iminoaspartate <=> Quinolinate. Quinolinate + 2 H2O + Orthophosphate <=> Iminoaspartate + Glycerone phosphate (R04292, EC 2.5.1.72). Catalysed by quinolinate synthase: nadA (LM5578_2227).
Step 3: Quinolinate <=> Nicotinate D-ribonucleotide. Nicotinate D-ribonucleotide + Diphosphate + CO2 <=> Quinolinate + 5-Phospho-alpha-D-ribose 1-diphosphate (R03348, EC 2.4.2.19). Catalysed by nicotinate-nucleotide pyrophosphorylase (carboxylating): nadC (LM5578_2226).
Step 4: Nicotinate D-ribonucleotide <=> Deamino-NAD+. ATP + Nicotinate D-ribonucleotide <=> Diphosphate + Deamino-NAD+ (R03005, EC 2.7.7.18). Catalysed by nicotinate-nucleotide adenylyltransferase: LM5578_1630.
Step 5: Deamino-NAD+ <=> NAD+. ATP + Deamino-NAD+ + Ammonia <=> AMP + Diphosphate + NAD+ (R00189, EC 6.3.1.5). Catalysed by NAD+ synthase: nadE (LM5578_1176).

## Pantothenate biosynthesis, valine/L-aspartate => pantothenate (module M00119, complete in this genome)
Step 1: L-Valine <=> 3-Methyl-2-oxobutanoic acid. Reaction R01214 (LM5578_1060), as in step 5 of module M00019.
Step 2: 3-Methyl-2-oxobutanoic acid <=> 2-Dehydropantoate. 5,10-Methylenetetrahydrofolate + 3-Methyl-2-oxobutanoic acid + H2O <=> Tetrahydrofolate + 2-Dehydropantoate (R01226, EC 2.1.2.11). Catalysed by 3-methyl-2-oxobutanoate hydroxymethyltransferase: panB (LM5578_2103).
Step 3: 2-Dehydropantoate <=> (R)-Pantoate. (R)-Pantoate + NADP+ <=> 2-Dehydropantoate + NADPH + H+ (R02472, EC 1.1.1.169). Catalysed by 2-dehydropantoate 2-reductase: LM5578_2248.
Step 4: New starting compound: L-Aspartate <=> beta-Alanine. L-Aspartate <=> beta-Alanine + CO2 (R00489, EC 4.1.1.11, 4.1.1.15). Catalysed by aspartate 1-decarboxylase: panD (LM5578_2101); glutamate decarboxylase: LM5578_0480, LM5578_2562, LM5578_2629.
Step 5: (R)-Pantoate + beta-Alanine <=> Pantothenate. ATP + (R)-Pantoate + beta-Alanine <=> AMP + Diphosphate + Pantothenate (R02473, EC 6.3.2.1). Catalysed by pantoate--beta-alanine ligase: panC (LM5578_2102).

## Coenzyme A biosynthesis, pantothenate => CoA (module M00120, complete in this genome)
Step 1: Pantothenate <=> D-4'-Phosphopantothenate. ATP + Pantothenate <=> ADP + D-4'-Phosphopantothenate (R03018, EC 2.7.1.33). Catalysed by type I pantothenate kinase: LM5578_1003; type III pantothenate kinase: LM5578_2797.
Step 2: D-4'-Phosphopantothenate <=> (R)-4'-Phosphopantothenoyl-L-cysteine. CTP + D-4'-Phosphopantothenate + L-Cysteine <=> CMP + Diphosphate + (R)-4'-Phosphopantothenoyl-L-cysteine (R04231, EC 6.3.2.5). Catalysed by phosphopantothenoylcysteine decarboxylase / phosphopantothenate---cysteine ligase: LM5578_2027.
Step 3: (R)-4'-Phosphopantothenoyl-L-cysteine <=> Pantetheine 4'-phosphate. (R)-4'-Phosphopantothenoyl-L-cysteine <=> Pantetheine 4'-phosphate + CO2 (R03269, EC 4.1.1.36). Catalysed by phosphopantothenoylcysteine decarboxylase / phosphopantothenate---cysteine ligase: LM5578_2027.
Step 4: Pantetheine 4'-phosphate <=> Dephospho-CoA. ATP + Pantetheine 4'-phosphate <=> Diphosphate + Dephospho-CoA (R03035, EC 2.7.7.3). Catalysed by pantetheine-phosphate adenylyltransferase: LM5578_2253.
Step 5: Dephospho-CoA <=> CoA. ATP + Dephospho-CoA <=> ADP + CoA (R00130, EC 2.7.1.24). Catalysed by dephospho-CoA kinase: LM5578_1709.

## Molybdenum cofactor biosynthesis, GTP => molybdenum cofactor (module M00880, complete in this genome)
Step 1: GTP <=> (8S)-3',8-Cyclo-7,8-dihydroguanosine 5'-triphosphate. GTP + S-Adenosyl-L-methionine + Reduced acceptor <=> (8S)-3',8-Cyclo-7,8-dihydroguanosine 5'-triphosphate + 5'-Deoxyadenosine + L-Methionine + Acceptor (R09394, EC 4.1.99.22). Catalysed by GTP 3',8-cyclase: moaA (LM5578_1130).
Step 2: (8S)-3',8-Cyclo-7,8-dihydroguanosine 5'-triphosphate <=> Precursor Z. (8S)-3',8-Cyclo-7,8-dihydroguanosine 5'-triphosphate + H2O <=> Precursor Z + Diphosphate (R11372, EC 4.6.1.17). Catalysed by cyclic pyranopterin monophosphate synthase: moaC (LM5578_1129).
Step 3: Precursor Z <=> Molybdopterin. Precursor Z + 2 Thiocarboxy-[sulfur-carrier protein] <=> Molybdopterin + 2 Sulfur-carrier protein (R09395, EC 2.8.1.12). Catalysed by molybdopterin synthase catalytic subunit: LM5578_1127.
Step 4: Molybdopterin <=> Adenylated molybdopterin. ATP + Molybdopterin <=> Diphosphate + Adenylated molybdopterin (R09726, EC 2.7.7.75). Catalysed by molybdopterin adenylyltransferase: LM5578_1131.
Step 5: Adenylated molybdopterin <=> Molybdoenzyme molybdenum cofactor. Adenylated molybdopterin + Molybdate <=> Molybdoenzyme molybdenum cofactor + AMP + H2O (R09735, EC 2.10.1.1). Catalysed by molybdopterin molybdotransferase: LM5578_1125.

## Adenine ribonucleotide biosynthesis, IMP => ADP,ATP (module M00049, complete in this genome)
Step 1: IMP <=> N6-(1,2-Dicarboxyethyl)-AMP. GTP + IMP + L-Aspartate <=> GDP + Orthophosphate + N6-(1,2-Dicarboxyethyl)-AMP (R01135, EC 6.3.4.4). Catalysed by adenylosuccinate synthase: purA (LM5578_2960).
Step 2: N6-(1,2-Dicarboxyethyl)-AMP <=> AMP. N6-(1,2-Dicarboxyethyl)-AMP <=> Fumarate + AMP (R01083, EC 4.3.2.2). Catalysed by adenylosuccinate lyase: purB.
Step 3: AMP <=> ADP. ATP + AMP <=> 2 ADP (R00127, EC 2.7.4.3). Catalysed by adenylate kinase: adk (LM5578_0249).
Step 4: ADP <=> ATP. ATP + NDP <=> ADP + Nucleoside triphosphate (R00331, EC 2.7.4.6). Catalysed by nucleoside-diphosphate kinase: ndk.

## C1-unit interconversion, prokaryotes (module M00140, complete in this genome)
Step 1: Tetrahydrofolate <=> 5,10-Methylenetetrahydrofolate. 5,10-Methylenetetrahydrofolate + Glycine + H2O <=> Tetrahydrofolate + L-Serine (R00945, EC 2.1.2.1). Catalysed by glycine hydroxymethyltransferase: glyA (LM5578_2734).
Step 2: 5,10-Methylenetetrahydrofolate <=> 5,10-Methenyltetrahydrofolate. 5,10-Methylenetetrahydrofolate + NADP+ <=> 5,10-Methenyltetrahydrofolate + NADPH (R01220, EC 1.5.1.5). Catalysed by methylenetetrahydrofolate dehydrogenase (NADP+) / methenyltetrahydrofolate cyclohydrolase: folD (LM5578_1499).
Step 3: 5,10-Methenyltetrahydrofolate <=> 10-Formyltetrahydrofolate. 5,10-Methenyltetrahydrofolate + H2O <=> 10-Formyltetrahydrofolate + H+ (R01655, EC 3.5.4.9). Catalysed by methylenetetrahydrofolate dehydrogenase (NADP+) / methenyltetrahydrofolate cyclohydrolase: folD.
Step 4: 10-Formyltetrahydrofolate <=> Tetrahydrofolate. Tetrahydrofolate + Formate + ATP <=> ADP + Orthophosphate + 10-Formyltetrahydrofolate (R00943, EC 6.3.4.3). Catalysed by formate--tetrahydrofolate ligase: LM5578_2078.

## Glycine cleavage system (module M00621, complete in this genome)
Step 1: Glycine + Lipoylprotein <=> [Protein]-S8-aminomethyldihydrolipoyllysine + CO2 (R03425, EC 1.4.4.2). Catalysed by glycine cleavage system P protein (glycine dehydrogenase) subunit 1: LM5578_1488; glycine cleavage system P protein (glycine dehydrogenase) subunit 2: LM5578_1489.
Step 2: [Protein]-S8-aminomethyldihydrolipoyllysine + Tetrahydrofolate <=> Dihydrolipoylprotein + 5,10-Methylenetetrahydrofolate + Ammonia (R04125, EC 2.1.2.10). Catalysed by glycine cleavage system T protein (aminomethyltransferase): LM5578_1487.
Step 3: Dihydrolipoylprotein <=> Lipoylprotein. Dihydrolipoylprotein + NAD+ <=> Lipoylprotein + NADH + H+ (R03815, EC 1.8.1.4). Catalysed by dihydrolipoyl dehydrogenase: pdhD (LM5578_1138), LM5578_1511.
Step 4: From the substrate of step 2: Glycine + Tetrahydrofolate <=> Ammonia + 5,10-Methylenetetrahydrofolate. Glycine + Tetrahydrofolate + NAD+ <=> 5,10-Methylenetetrahydrofolate + Ammonia + CO2 + NADH + H+ (R01221, EC 1.4.1.27). Catalysed by glycine cleavage system P protein (glycine dehydrogenase) subunit 1: LM5578_1488; glycine cleavage system P protein (glycine dehydrogenase) subunit 2: LM5578_1489; dihydrolipoyl dehydrogenase: pdhD, LM5578_1511; glycine cleavage system T protein (aminomethyltransferase): LM5578_1487; glycine cleavage system H protein: LM5578_2620.

## Leucine biosynthesis, 2-oxoisovalerate => 2-oxoisocaproate (module M00432, complete in this genome)
Step 1: 3-Methyl-2-oxobutanoic acid + Acetyl-CoA <=> alpha-Isopropylmalate. alpha-Isopropylmalate + CoA <=> Acetyl-CoA + 3-Methyl-2-oxobutanoic acid + H2O (R01213, EC 2.3.3.13). Catalysed by 2-isopropylmalate synthase: leuA (LM5578_2189).
Step 2: alpha-Isopropylmalate => (2R,3S)-3-Isopropylmalate. alpha-Isopropylmalate <=> 2-Isopropylmaleate + H2O (R03968, EC 4.2.1.33). Catalysed by 3-isopropylmalate/(R)-2-methylmalate dehydratase large subunit: leuC (LM5578_2191); 3-isopropylmalate/(R)-2-methylmalate dehydratase small subunit: leuD (LM5578_2192). Then: (2R,3S)-3-Isopropylmalate <=> 2-Isopropylmaleate + H2O (R04001, EC 4.2.1.33). Catalysed by 3-isopropylmalate/(R)-2-methylmalate dehydratase large subunit: leuC; 3-isopropylmalate/(R)-2-methylmalate dehydratase small subunit: leuD.
Step 3: (2R,3S)-3-Isopropylmalate <=> 4-Methyl-2-oxopentanoate. (2R,3S)-3-Isopropylmalate + NAD+ <=> (2S)-2-Isopropyl-3-oxosuccinate + NADH + H+ (R04426, EC 1.1.1.85). Catalysed by 3-isopropylmalate dehydrogenase: leuB (LM5578_2190). Then: 4-Methyl-2-oxopentanoate + CO2 <=> (2S)-2-Isopropyl-3-oxosuccinate (R01652). Non-enzymatic.

## Fatty acid biosynthesis, initiation (module M00082, complete in this genome)
Step 1: Acetyl-CoA <=> Malonyl-CoA. ATP + Acetyl-CoA + HCO3- <=> ADP + Orthophosphate + Malonyl-CoA (R00742, EC 6.4.1.2). Catalysed by acetyl-CoA carboxylase, biotin carboxylase subunit: LM5578_1496; acetyl-CoA carboxylase carboxyl transferase subunit alpha: accA (LM5578_1718); acetyl-CoA carboxylase carboxyl transferase subunit beta: accD (LM5578_1719); acetyl-CoA carboxylase biotin carboxyl carrier protein: LM5578_1495.
Step 2: Malonyl-CoA <=> Malonyl-[acyl-carrier protein]. Malonyl-CoA + Acyl-carrier protein <=> CoA + Malonyl-[acyl-carrier protein] (R01626, EC 2.3.1.39). Catalysed by [acyl-carrier-protein] S-malonyltransferase: fabD (LM5578_2010).
Step 3: From the substrate of step 1: Acetyl-CoA <=> Acetyl-[acyl-carrier protein]. Reaction R01624. No gene is listed for this step.
Step 4: Acetyl-[acyl-carrier protein] + Malonyl-[acyl-carrier protein] <=> Acetoacetyl-[acp]. Reaction R04355 (LM5578_2404), as in step 1 of module M00083.
  Alternative to steps 3-4: Acetyl-CoA + Malonyl-[acyl-carrier protein] <=> Acetoacetyl-[acp]. Acetyl-CoA + Malonyl-[acyl-carrier protein] <=> Acetoacetyl-[acp] + CoA + CO2 (R10707, EC 2.3.1.180). Catalysed by 3-oxoacyl-[acyl-carrier-protein] synthase III: LM5578_2405.

## Pyruvate oxidation, pyruvate => acetyl-CoA (module M00307, complete in this genome)
Step 1: Pyruvate + Thiamin diphosphate => 2-(alpha-Hydroxyethyl)thiamine diphosphate. Pyruvate + Thiamin diphosphate <=> 2-(alpha-Hydroxyethyl)thiamine diphosphate + CO2 (R00014, EC 1.2.4.1, 2.2.1.6). Catalysed by pyruvate dehydrogenase E1 component subunit alpha: pdhA (LM5578_1135); pyruvate dehydrogenase E1 component subunit beta: pdhB (LM5578_1136); acetolactate synthase I/II/III large subunit: ilvB, alsS; acetolactate synthase I/III small subunit: ilvN.
Step 2: 2-(alpha-Hydroxyethyl)thiamine diphosphate + Enzyme N6-(lipoyl)lysine <=> [Dihydrolipoyllysine-residue acetyltransferase] S-acetyldihydrolipoyllysine + Thiamin diphosphate (R03270, EC 1.2.4.1). Catalysed by pyruvate dehydrogenase E1 component subunit alpha: pdhA; pyruvate dehydrogenase E1 component subunit beta: pdhB.
Step 3: [Dihydrolipoyllysine-residue acetyltransferase] S-acetyldihydrolipoyllysine => Acetyl-CoA + Enzyme N6-(dihydrolipoyl)lysine. Acetyl-CoA + Enzyme N6-(dihydrolipoyl)lysine <=> CoA + [Dihydrolipoyllysine-residue acetyltransferase] S-acetyldihydrolipoyllysine (R02569, EC 2.3.1.12). Catalysed by pyruvate dehydrogenase E2 component (dihydrolipoyllysine-residue acetyltransferase): pdhC (LM5578_1137).
